biotin biosynthesis from 8-amino-7-oxononanoate II in an organism or community that the file does not name
Subsystem of output_orthofinder_from_ec042 (PaulineGHG/aucomana), a genome-scale metabolic model of an organism or community that the file does not name. It holds 3 reactions and 3 genes.

- (7R,8S)-diaminononanoate + CO2 + ATP -> dethiobiotin + phosphate + ADP + 3 H+ in the cytosol. putative dethiobiotin synthetase, encoded by (SF1614) or (SF0728).
- S-adenosyl-L-methionine + a sulfurated + dethiobiotin + 2 a reduced [2Fe-2S] ferredoxin + H+ -> an unsulfurated + 4,5-secobiotin + 5'-deoxyadenosine + L-methionine + 2 an oxidized [2Fe-2S] ferredoxin in the cytosol. biotin synthetase, encoded by SF0724.
- S-adenosyl-L-methionine + 4,5-secobiotin -> biotin + 5'-deoxyadenosine + L-methionine + H+ in the cytosol. biotin synthetase, encoded by SF0724.

Genes: SF1614, SF0728, SF0724